A KEGG organism pathway
Organism: Devosia sp. I507 (Prokaryotes > Bacteria > Alphaproteobacteria > Devosia)
Genes are placed on KEGG's reference pathway by orthology. The organism may not use every step.

[Reaction sequence 1]
1. 3-Phospho-D-glycerate => 3-Phosphonooxypyruvate. 3-Phospho-D-glycerate + NAD+ <=> 3-Phosphonooxypyruvate + NADH + H+ (R01513, EC 1.1.1.95). Catalysed by D-3-phosphoglycerate dehydrogenase / 2-oxoglutarate reductase: C4375_10885.
2. 3-Phosphonooxypyruvate => O-Phospho-L-serine. O-Phospho-L-serine + 2-Oxoglutarate <=> 3-Phosphonooxypyruvate + L-Glutamate (R04173, EC 2.6.1.52). Catalysed by phosphoserine aminotransferase: C4375_10890.
3. O-Phospho-L-serine => L-Serine. O-Phospho-L-serine + H2O <=> L-Serine + Orthophosphate (R00582, EC 3.1.3.3). Catalysed by phosphoserine phosphatase: serB (C4375_14920).

[Further reactions]
  Glycine => L-Serine. 5,10-Methylenetetrahydrofolate + Glycine + H2O <=> Tetrahydrofolate + L-Serine (R00945, EC 2.1.2.1). Catalysed by glycine hydroxymethyltransferase: glyA (C4375_19260).
  D-Glycerate => 2-Phospho-D-glycerate. D-Glycerate + ATP <=> 2-Phospho-D-glycerate + ADP (R08572, EC 2.7.1.165). Catalysed by glycerate 2-kinase: C4375_06060.
  2-Phospho-D-glycerate <=> Phosphoenolpyruvate. 2-Phospho-D-glycerate <=> Phosphoenolpyruvate + H2O (R00658, EC 4.2.1.11). Catalysed by enolase 1/2/3: C4375_17935.
  Oxaloacetate => (S)-Malate. (S)-Malate + NAD+ <=> Oxaloacetate + NADH + H+ (R00342, EC 1.1.1.37). Catalysed by malate dehydrogenase: mdh (C4375_12750).
  Acetate <=> Acetyl-CoA. ATP + Acetate + CoA <=> AMP + Diphosphate + Acetyl-CoA (R00235, EC 6.2.1.1). Catalysed by acetyl-CoA synthetase: acs (C4375_15095).
  Coenzyme F420-0 => Coenzyme F420-1. Coenzyme F420-0 + GTP + L-Glutamate <=> Coenzyme F420-1 + GDP + Orthophosphate (R09399, EC 6.3.2.31). Catalysed by coenzyme F420-0:L-glutamate ligase / coenzyme F420-1:gamma-L-glutamate ligase: cofE (C4375_12605).
  Coenzyme F420-1 => Coenzyme F420. Coenzyme F420-1 + GTP + L-Glutamate <=> Coenzyme F420 + GDP + Orthophosphate (R09400, EC 6.3.2.34). Catalysed by coenzyme F420-0:L-glutamate ligase / coenzyme F420-1:gamma-L-glutamate ligase: cofE.
  (2R)-3-Sulfolactate => 3-Sulfopyruvate. (2R)-3-Sulfolactate + NAD+ <=> 3-Sulfopyruvate + NADH + H+ (R07136, EC 1.1.1.337, 1.1.1.37). Catalysed by malate dehydrogenase: mdh; L-2-hydroxycarboxylate dehydrogenase (NAD+): C4375_14185.
  Glycerone phosphate <=> D-Fructose 1,6-bisphosphate. D-Fructose 1,6-bisphosphate <=> Glycerone phosphate + D-Glyceraldehyde 3-phosphate (R01068, EC 4.1.2.13). Catalysed by fructose-bisphosphate aldolase, class I: C4375_11290.
  D-Fructose 1,6-bisphosphate => D-Fructose 6-phosphate. D-Fructose 1,6-bisphosphate + H2O <=> D-Fructose 6-phosphate + Orthophosphate (R00762, EC 3.1.3.11). Catalysed by fructose-1,6-bisphosphatase I: C4375_00970; fructose-1,6-bisphosphatase II / sedoheptulose-1,7-bisphosphatase: glpX (C4375_18930).
  L-Serine => 5,10-Methylenetetrahydromethanopterin. L-Serine + 5,6,7,8-Tetrahydromethanopterin <=> 5,10-Methylenetetrahydromethanopterin + Glycine + H2O (R09099, EC 2.1.2.1). Catalysed by glycine hydroxymethyltransferase: glyA.
  2-Phospho-D-glycerate <=> 3-Phospho-D-glycerate (R01518, EC 5.4.2.11). Catalysed by 2,3-bisphosphoglycerate-dependent phosphoglycerate mutase: C4375_07845.
  S-(Hydroxymethyl)glutathione => S-Formylglutathione. S-(Hydroxymethyl)glutathione + NAD+ <=> S-Formylglutathione + NADH + H+ (R06983, EC 1.1.1.284). Catalysed by S-(hydroxymethyl)glutathione dehydrogenase / alcohol dehydrogenase: C4375_16170.

[Compounds on the reference map, across all species]
CO2; Pyruvate; Acetyl-CoA; Acetate; Oxaloacetate; Glycine; Glyoxylate; Formate; L-Serine; Formaldehyde; Phosphoenolpyruvate; L-Tyrosine; D-Fructose 6-phosphate; Tetrahydrofolate; Glycerone phosphate; D-Glyceraldehyde 3-phosphate; Methanol; 5,10-Methylenetetrahydrofolate; (S)-Malate; Hydroxypyruvate; Glycerone; 3-Phospho-D-glycerate; D-Ribulose 5-phosphate; Methylamine; Acetyl phosphate; D-Xylulose 5-phosphate; CO; D-Glycerate; 2-Oxoadipate; D-Fructose 1,6-bisphosphate; Tyramine; Dimethylamine; Trimethylamine; Sulfoacetaldehyde; 2-Phospho-D-glycerate; Methanofuran; Coenzyme F420; Formylmethanofuran; O-Phospho-L-serine; S-Formylglutathione; N-Methyl-L-glutamate; Reduced coenzyme F420; Trimethylamine N-oxide; 5,6,7,8-Tetrahydromethanopterin; 5-Formyl-5,6,7,8-tetrahydromethanopterin; Methane; 3-Phosphonooxypyruvate; Coenzyme M; 2-(Methylthio)ethanesulfonate; 5,10-Methenyltetrahydromethanopterin; L-Malyl-CoA; 5,10-Methylenetetrahydromethanopterin; 5-Methyl-5,6,7,8-tetrahydromethanopterin; Coenzyme B; 5-Amino-6-(1-D-ribitylamino)uracil; Coenzyme M 7-mercaptoheptanoylthreonine-phosphate heterodisulfide; 3-Sulfopyruvate; D-arabino-Hex-3-ulose 6-phosphate; (2R)-O-Phospho-3-sulfolactate; (2R)-3-Sulfolactate; S-(Hydroxymethyl)glutathione; (R)-(Homo)2-citrate; 2-Oxopimelate; 2-Oxosuberate; 7-Oxoheptanoic acid; 7-Mercaptoheptanoic acid; 7-Mercaptoheptanoylthreonine; (-)-threo-Iso(homo)2-citrate; (R)-(Homo)3-citrate; (-)-threo-Iso(homo)3-citrate; 5-Methyl-H4SPT; Tetrahydrosarcinapterin; Coenzyme F420-3; Coenzyme F420-1; Coenzyme F420-0; 7,8-Didemethyl-8-hydroxy-5-deazariboflavin; (2S)-Lactyl-2-diphospho-5'-guanosine; (2S)-2-Phospholactate; cis-(Homo)2-aconitate; cis-(Homo)3-aconitate; gamma-Glutamyltyramine; (5-Formylfuran-3-yl)methyl phosphate; [5-(Aminomethyl)furan-3-yl]methyl phosphate; [5-(Aminomethyl)furan-3-yl]methyl diphosphate; (4-{4-[2-(gamma-L-Glutamylamino)ethyl]phenoxymethyl}furan-2-yl)methanamine; 5-Amino-5-(4-hydroxybenzyl)-6-(D-ribitylimino)-5,6-dihydrouracil; Dehydro coenzyme F420-0; Enolpyruvoyl-2-diphospho-5'-guanosine

The pathway described above: Methane metabolism - Devosia sp. I507
KEGG pathway dei00680
Class: Metabolism > Energy metabolism

Methane is metabolized principally by methanotrophs and methanogens in the global carbon cycle. Methanotrophs consume methane as the only source of carbon, while methanogens produce methane as a metabolic byproduct. Methylotrophs, which are microorganisms that can obtain energy for growth by oxidizing one-carbon compounds, such as methanol and methane, are situated between methanotrophs and methanogens. Methanogens can obtain energy for growth by converting a limited number of substrates to methane under anaerobic conditions. Three types of methanogenic pathways are known: CO2 to methane, methanol to methane, and acetate to methane. Methanogens use 2-mercaptoethanesulfonate (CoM; coenzyme M) as the terminal methyl carrier in methanogenesis and have four enzymes for CoM biosynthesis. Coenzyme B-Coenzyme M heterodisulfide reductase (Hdr), requiring for the final reaction steps of methanogenic pathway, is divided into two types: cytoplasmic HdrABC in most methanogens and membrane-bound HdrED in Methanosarcina species. In methanotrophs and methyltrophs methane is oxidized to form formaldehyde, which is at the diverging point for further oxidation to CO2 for energy source and assimilation for biosynthesis. There are three pathways that convert formaldehyde to C2 or C3 compounds: serine pathway, ribulose monophosphate pathway, and xylulose monophosphate pathway. The first two pathways are found in prokaryotes and the third is found in yeast. As a special case of methylotrophs, various amines can be used as carbon sources in trimethylamine metabolism.

[Modules complete in this genome]
  Serine biosynthesis, glycerate-3P => serine (M00020)

[Related pathways]
  Glycolysis / Gluconeogenesis; Pentose phosphate pathway; Glycine, serine and threonine metabolism; Lysine biosynthesis; Glyoxylate and dicarboxylate metabolism; Other carbon fixation pathways; Riboflavin metabolism; Folate biosynthesis; Nitrogen metabolism; Sulfur metabolism
